Cardiolipin Biosynthesis CL(10:0/12:0/20:1(13Z)/24:0) (PW003932)

Organism: Saccharomyces cerevisiae S288C
Source: YMDB

Proteins:
Probable 1-acyl-sn-glycerol-3-phosphate acyltransferase (SLC1, YDL052C, P33333); Glycerol-3-phosphate O-acyltransferase 1 (GPT1, YBL011W, P32784); Glycerol-3-phosphate O-acyltransferase 2 (GPT2, YKR067W, P36148); Lysophospholipid acyltransferase (ALE1, YOR175C, Q08548); CDP-diacylglycerol--glycerol-3-phosphate 3-phosphatidyltransferase (PGS1, YCL004W, P25578); Phosphatidate cytidylyltransferase (CDS1, YBR029C, P38221); Cardiolipin synthase (CRD1, YDL142C, Q07560); Lipase 5 (TGL5, YOR081C, Q12043); Lipase 4 (TGL4, YKR089C, P36165); Phosphatidylglycerophosphatase GEP4, mitochondrial (GEP4, YHR100C, P38812); Taz1p (N1NWI7); Cld1p (N1P9W4); Mitochondrial distribution and morphology protein 35 (MDM35, YKL053C-A, O60200); Mitochondrial distribution and morphology protein 10 (MDM10, YAL010C, P18409); Maintenance of mitochondrial morphology protein 1 (MMM1, YLL006W, P41800); Mitochondrial distribution and morphology protein 34 (MDM34, YGL219C, P53083); Phosphatidate cytidylyltransferase, mitochondrial (TAM41, YGR046W, P53230); Protein UPS1, mitochondrial (UPS1, YLR193C, Q05776); Lysophosphatidic acid:oleoyl-CoA acyltransferase 1 (LOA1, YPR139C, Q06508); Mitochondrial distribution and morphology protein 12 (MDM12, YOL009C, Q92328)

Metabolites:
Coenzyme A; Glycerol 3-phosphate; Pyrophosphate; LPA(16:0/0:0); Cytidine triphosphate; Palmityl-CoA; Dihydroxyacetone phosphate; Cytidine monophosphate; NADPH; NADP; hexadec-2-enoyl-CoA; palmitoyl-CoA; hydron; water; phosphate; PA(16:0/16:1(9Z)); CL(10:0/12:0/20:1(13Z)/24:0); 1-MLCL(0:0/10:0/12:0/20:1(13Z)); 2-MLCL(16:0/16:0/16:0/0:0); CDP-DG(10:0/12:0); CDP-DG(20:1(13Z)/24:0); PA(10:0/12:0); PGP(16:0/16:0); PG(16:0/16:0); Glycerone phosphate

Reactions of these enzymes among the pathway's metabolites:
1. PA(10:0/12:0) + Hydrogen Ion + Cytidine triphosphate => Pyrophosphate + CDP-DG(10:0/12:0); enzyme: Phosphatidate cytidylyltransferase (CDS1), Phosphatidate cytidylyltransferase, mitochondrial (TAM41)
2. CDP-DG(10:0/12:0) + Glycerol 3-phosphate => PGP(16:0/16:0) + Hydrogen Ion + Cytidine monophosphate; enzyme: CDP-diacylglycerol--glycerol-3-phosphate 3-phosphatidyltransferase (PGS1)
3. PGP(16:0/16:0) + water => phosphate + PG(16:0/16:0); enzyme: Phosphatidylglycerophosphatase GEP4, mitochondrial (GEP4)
4. PG(16:0/16:0) + CDP-DG(20:1(13Z)/24:0) => Cytidine monophosphate + Hydrogen Ion + CL(10:0/12:0/20:1(13Z)/24:0); enzyme: Cardiolipin synthase (CRD1)
5. CL(10:0/12:0/20:1(13Z)/24:0) => 1-MLCL(0:0/10:0/12:0/20:1(13Z)); enzyme: Cld1p (N1P9W4)
6. 2-MLCL(16:0/16:0/16:0/0:0) => CL(10:0/12:0/20:1(13Z)/24:0); enzyme: Taz1p (N1NWI7)